Cardiolipin Biosynthesis CL(8:0/11:0/12:0/a-13:0) (SMP0667523)

Organism: Rattus norvegicus
Category: Metabolite Pathway / Metabolic
Propagated by homology from SMP0226624

Summary:
Cardiolipin (CL) is an important component of the inner mitochondrial membrane where it constitutes about 20% of the total lipid composition. It is essential for the optimal function of numerous enzymes that are involved in mitochondrial energy metabolism (Wikipedia). Cardiolipin biosynthesis occurs mainly in the mitochondria, but there also exists an alternative synthesis route for CDP-diacylglycerol that takes place in the endoplasmic reticulum. This second route may supplement this pathway. All membrane-localized enzymes are coloured dark green in the image. First, dihydroxyacetone phosphate (or glycerone phosphate) from glycolysis is used by the cytosolic enzyme glycerol-3-phosphate dehydrogenase [NAD(+)] to synthesize sn-glycerol 3-phosphate. Second, the mitochondrial outer membrane enzyme glycerol-3-phosphate acyltransferase esterifies an acyl-group to the sn-1 position of sn-glycerol 3-phosphate to form 1-acyl-sn-glycerol 3-phosphate (lysophosphatidic acid or LPA). Third, the enzyme 1-acyl-sn-glycerol-3-phosphate acyltransferase converts LPA into phosphatidic acid (PA or 1,2-diacyl-sn-glycerol 3-phosphate) by esterifying an acyl-group to the sn-2 position of the glycerol backbone. PA is then transferred to the inner mitochondrial membrane to continue cardiolipin synthesis. Fourth, magnesium-dependent phosphatidate cytidylyltransferase catalyzes the conversion of PA into CDP-diacylglycerol. Fifth, CDP-diacylglycerol--glycerol-3-phosphate 3-phosphatidyltransferase synthesizes phosphatidylglycerophosphate (PGP). Sixth, phosphatidylglycerophosphatase and protein-tyrosine phosphatase dephosphorylates PGP to form phosphatidylglycerol (PG). Last, cardiolipin synthase catalyzes the synthesis of cardiolipin by transferring a phosphatidyl group from a second CDP-diacylglycerol to PG. It requires a divalent metal cation cofactor.

References:
PMID 15057822, PMID 22673903, PMID 15489334, PMID 15632090